TCA cycle VIII (Chlamydia) in an organism or community that the file does not name
Subsystem of filtered-Reactions.tbl (DriesClose/Validation-PaRMMoSaHN), a genome-scale metabolic model of an organism or community that the file does not name. It holds 14 reactions and 8 genes.

1. L-Aspartate:2-oxoglutarate aminotransferase (rxn00260_c0), EC 2.6.1.1
   2-Oxoglutarate + L-Aspartate ⇌ L-Glutamate + Oxaloacetate  (cytosol)
   Genes: HFBJIN_09260 or HFBJIN_21080 or HFBJIN_22180

2. L-Phenylalanine:2-oxoglutarate aminotransferase (rxn00493_c0), EC 2.6.1.1, 2.6.1.57, 2.6.1.27
   2-Oxoglutarate + L-Phenylalanine ⇌ L-Glutamate + Phenylpyruvate  (cytosol)
   Genes: HFBJIN_09260 or HFBJIN_21080 or HFBJIN_22180

3. L-Tyrosine:2-oxoglutarate aminotransferase (rxn00527_c0), EC 2.6.1.1
   2-Oxoglutarate + L-Tyrosine ⇌ L-Glutamate + p-hydroxyphenylpyruvate  (cytosol)
   Genes: HFBJIN_09260 or HFBJIN_21080 or HFBJIN_22180

4. L-Cysteine:2-oxoglutarate aminotransferase (rxn00647_c0), EC 2.6.1.1
   2-Oxoglutarate + L-Cysteine ⇌ L-Glutamate + Mercaptopyruvate  (cytosol)
   Genes: HFBJIN_09260 or HFBJIN_21080 or HFBJIN_22180

5. L-Cysteate:2-oxoglutarate aminotransferase (rxn01757_c0), EC 2.6.1.1
   2-Oxoglutarate + L-Cysteate ⇌ L-Glutamate + 3-Sulfopyruvate  (cytosol)
   Genes: HFBJIN_09260 or HFBJIN_21080 or HFBJIN_22180

6. 3-Sulfino-L-alanine:2-oxoglutarate aminotransferase (rxn01906_c0), EC 2.6.1.1
   2-Oxoglutarate + 3-Sulfinoalanine ⇌ L-Glutamate + 3-Sulfinopyruvate  (cytosol)
   Genes: HFBJIN_09260 or HFBJIN_21080 or HFBJIN_22180

7. L-erythro-4-Hydroxyglutamate:2-oxoglutarate aminotransferase (rxn15507_c0), EC 2.6.1.1
   2-Oxoglutarate + (2S,4R)-2-amino-4-hydroxypentanedioate ⇌ L-Glutamate + (2R)-2-hydroxy-4-oxopentanedioate  (cytosol)
   Genes: HFBJIN_09260 or HFBJIN_21080 or HFBJIN_22180

8. (S)-malate hydro-lyase (fumarate-forming) (rxn00799_c0), EC 4.2.1.2
   L-Malate ⇌ H2O + Fumarate  (cytosol)
   Genes: HFBJIN_12180 or HFBJIN_16740 or HFBJIN_16900

9. fumarate reductase (rxn08527_c0), EC 1.3.5.1
   Fumarate + Menaquinol 8 → Succinate + Menaquinone 8  (cytosol)
   Genes: HFBJIN_04425 or HFBJIN_04430

10. fumarate reductase complex (i.e. FRD, involved in anaerobic respiration, repressed in aerobic respiration) (rxn09272_c0), EC 1.3.5.1
   Succinate + Ubiquinone-8 → Fumarate + Ubiquinol-8  (cytosol)
   Genes: HFBJIN_04425 or HFBJIN_04430

11. fumarate reductase (rxn08528_c0), EC 1.3.5.1
   Fumarate + 2-Demethylmenaquinol 8 → Succinate + 2-Demethylmenaquinone 8  (cytosol)
   Genes: HFBJIN_04425 or HFBJIN_04430

12. Succinic dehydrogenase (rxn09417_c0), EC 1.3.5.1
   Succinate + Ubiquinone-6 → Fumarate + Ubiquinol-6  (cytosol)
   Genes: HFBJIN_04425 or HFBJIN_04430

13. succinate dehydrogenase (menaquinol 7:0 proton) (rxn13706_c0), EC 1.3.5.1
   Fumarate [cytosol] + mql7 [extracellular space] ⇌ Succinate [cytosol] + Menaquinone 7 [extracellular space]
   Genes: HFBJIN_04425 or HFBJIN_04430

14. succinate dehydrogenase (methylmenaquinol 7: 0proton) (rxn13707_c0), EC 1.3.5.1
   Fumarate [cytosol] + methymenaquinol 7 [extracellular space] → Succinate [cytosol] + methylmenaquinone 7 [extracellular space]
   Genes: HFBJIN_04425 or HFBJIN_04430